One subsystem of iEcolC_1368 (pascalaldo/bigg_models_data), a genome-scale metabolic model of an organism or community that the file does not name: 3 reactions and 5 genes.

1. D Galactosamine transport via PEPPyr periplasm
   Phosphoenolpyruvate [cytosol] + D Galactosamine [periplasm] → Pyruvate [cytosol] + D Galactosamine 6 phosphate [cytosol]
   Genes: EcolC_0564 and EcolC_0560 and EcolC_0559 and EcolC_0558

2. N Acetyl D Galactosamine 6 phosphate isomerase, EC 3.5.99, 5.3.1.-
   D Galactosamine 6 phosphate + H2O → D Tagatose 6 phosphate + Ammonium  (cytosol)
   Genes: EcolC_0557

3. D Galactosamine 6 phosphate isomerase
   N Acetyl D galactosamine 6 phosphate + H2O → Ammonium + D Galactosamine 6 phosphate  (cytosol)
   Genes: EcolC_0557

Subsystem: Alternate Carbon source